One subsystem of AGORA2 Escherichia coli P0304816 2, a genome-scale metabolic model of Escherichia coli P0304816 2, version 2.01: 578 reactions and 108 genes.

1. Demand for ATP, Cytosolic
   ATP + Water → ADP + proton + hydrogenphosphate  (cytosol)

2. DNA replication
   → DNA replication  (cytosol)
   Genes: unknown genes and (ECP03048162_RS25575 or ECP03048162_RS07585 or ECP03048162_RS01470 or ECP03048162_RS01465 or ECP03048162_RS24230) and ECP03048162_RS05445 and unknown gene and ECP03048162_RS19085 and ECP03048162_RS15135 and ECP03048162_RS09415 and ECP03048162_RS22335 and ECP03048162_RS04850 and ECP03048162_RS08460 and ECP03048162_RS22945 and ECP03048162_RS22320 and ECP03048162_RS19040 and ECP03048162_RS23525 and ECP03048162_RS14300 and ECP03048162_RS19275 and unknown genes and ECP03048162_RS02935 and ECP03048162_RS22330

3. Protein biosynthesis
   → Protein biosynthesis  (cytosol)
   Genes: ECP03048162_RS15060 and ECP03048162_RS01160 and ECP03048162_RS10985 and ECP03048162_RS01170 and ECP03048162_RS22340 and ECP03048162_RS21980 and ECP03048162_RS01285 and ECP03048162_RS01195 and ECP03048162_RS20085 and ECP03048162_RS01270 and ECP03048162_RS23820 and ECP03048162_RS11395 and ECP03048162_RS01220 and ECP03048162_RS01230 and ECP03048162_RS07010 and ECP03048162_RS16130 and ECP03048162_RS01165 and (ECP03048162_RS03890 or ECP03048162_RS01260) and ECP03048162_RS01250 and ECP03048162_RS19790 and ECP03048162_RS16145 and ECP03048162_RS19270 and ECP03048162_RS20390 and ECP03048162_RS01240 and ECP03048162_RS02130 and ECP03048162_RS01155 and ECP03048162_RS21560 and ECP03048162_RS01245 and ECP03048162_RS23825 and ECP03048162_RS01215 and ECP03048162_RS19895 and ECP03048162_RS02115 and ECP03048162_RS05455 and unknown gene and ECP03048162_RS01180 and ECP03048162_RS01150 and ECP03048162_RS02860 and ECP03048162_RS15640 and ECP03048162_RS25010 and ECP03048162_RS21565 and ECP03048162_RS25310 and ECP03048162_RS01175 and ECP03048162_RS20395 and ECP03048162_RS24995 and ECP03048162_RS01225 and ECP03048162_RS01265 and ECP03048162_RS11385 and ECP03048162_RS02955 and unknown gene and ECP03048162_RS13705 and ECP03048162_RS11380 and ECP03048162_RS07200 and ECP03048162_RS01210 and ECP03048162_RS23830 and ECP03048162_RS01205 and unknown gene and ECP03048162_RS21975 and ECP03048162_RS25005 and (ECP03048162_RS28785 or ECP03048162_RS28155 or ECP03048162_RS01320) and ECP03048162_RS01190 and ECP03048162_RS20090 and ECP03048162_RS01235 and unknown gene and ECP03048162_RS03435 and ECP03048162_RS01275 and ECP03048162_RS11400 and ECP03048162_RS16970 and ECP03048162_RS11410 and ECP03048162_RS01200 and ECP03048162_RS12485 and ECP03048162_RS20610 and ECP03048162_RS19890 and ECP03048162_RS08410 and ECP03048162_RS12535 and ECP03048162_RS01185 and (ECP03048162_RS03895 or ECP03048162_RS23530) and (ECP03048162_RS24610 or ECP03048162_RS18285)

4. RNA transcription
   → RNA transcription  (cytosol)
   Genes: ECP03048162_RS15920 and ECP03048162_RS01280 and ECP03048162_RS19225 and ECP03048162_RS19280 and ECP03048162_RS23840 and ECP03048162_RS23835 and unknown gene and ECP03048162_RS14745 and ECP03048162_RS22345 and ECP03048162_RS16135 and unknown gene and ECP03048162_RS19810 and unknown gene

Boundary reactions, cytosol, leaves the system: 4-Hydroxy-benzyl alcohol; 5-deoxyribose; 5-Methylthio-D-ribose; S-Adenosyl-4-methylthio-2-oxobutanoate; glycolaldehyde; Hydroquinone; Sodium; Biotin; 5-Deoxyadenosine; glycine betaine; KDO(2)-lipid IV(A) with laurate; [ThiS protein].

Boundary reactions, cytosol, both ways: 4,5-dihydroxy-2,3-pentanedione; Produced biomass; Peptidoglycan polymer (n-1 subunits); 5,6-Dimethylbenzimidazole; Sulfur; Thiocarboxy-[ThiS protein].

Boundary reactions, extracellular space, both ways: 1,5-Diaminopentane; 1-hydroxy S-ibuprofen; 1-hydroxy S-ibuprofen-glucuronide; 1-OH-midazolam-glucuronide; 1-OH-midazolam; 2-Dehydro-3-deoxy-D-gluconate; 2-Demethylmenaquinone 8; 2-hydroxy-atorvastatin-acid / ortho-hydroxy-atorvastatin acid; 2-hydroxy-atorvastatin-acyl-glucuronide; 2-hydroxy-atorvastatin-lactone / ortho-hydroxy-atorvastatin lactone; 2-hydroxy-atorvastatin-lactone-glucuronide; 2-hydroxy-S-ibuprofen; 2-hydroxy S-ibuprofen-glucuronide; 2-Hydroxyphenylacetate; 2-Oxobutanoate; 2-Hydroxycarbamazepine; 2-Hydroxy Carbamazepine Glucuronide; 2-Hydroxymetronidazole; 2-Hydroxymetronidazole Glucuronide; (3,4-dihydroxyphenyl)acetate; L-dopa; 3-hydroxy S-ibuprofen; 3-hydroxy S-ibuprofen-glucuronide; 3-Hydroxyphenylacetate; 3-methoxy-acetaminophen; 3-Hydroxycarbamazepine; 3-Hydroxy Carbamazepine Glucuronide; 3-Hydroxydesloratadine; 3-Hydroxydesloratadine Glucuronide; 3-Hydroxy N-Desethylamiodarone (3-Hydroxy_MDEA) (M8); 3-Hydroxy N-Desethylamiodarone Glucuronide (3-Hydroxy_MDEA_Glc) (M15); 3-Hydroxymorphinan; 3-Hydroxymorphinan O-Glucuronide; 4-Aminobutanoate; 4-Aminobenzoate; 4-Dehydroxytempol; 4-Dehydroxytempol 1-O-Glucuronide; 4-OH-midazolam-glucuronide; 4-Hydroxydiclofenac; 4-Hydroxydiclofenac Glucuronide; 4-Hydroxybenzyl Ketoprofen; 4-Hydroxybenzyl Ketoprofen Glucuronide; 4-Hydroxy Levamisole (M1); 4-Hydroxy Levamisole Glucuronide; 4-Hydroxymethamphetamine; 4-Hydroxymethamphetamine Glucuronide; 4-Hydroxypropanolol; 4-Hydroxypropranolol Glucuronide; 4-Hydroxytriazolam; 4-Hydroxy Triazolam Glucuronide; 4-Hydroxyvoriconazole; 4-Hydroxyvoriconazole Glucuronide; 4-OH-midazolam; 5-Aminosalicylic Acid (Mesalamine); 5-Fluorouracil; 5-Methyltetrahydrofolate; 5-Hydroxy-Sulfapyridine; 5-Hydroxy-Sulfapyridine-O-Glucuronide; 5-hydroxy-fluvastatin; 5-hydroxy-fluvastatin-glucuronide; 6-beta-OH-gliclazide; 6-beta-OH-gliclazide-glucuronide; 6-hydroxy-fluvastatin; 6-hydroxy-fluvastatin-glucuronide; 7-Aminoclonazepam; 7-beta-OH-gliclazide; 7-beta-OH-gliclazide-glucuronide; 7-Dehydrochenodeoxycholate; 3alpha,12alpha-Dihydroxy-7-oxo-5beta-cholanate; 7-hydroxy-Efavirenz; 7-hydroxy-Efavirenz Glucuronide; 8,14-Dihydroxyefavirenz; 8,14-Dihydroxyefavirenz Glucuronide; 8-hydroxy-Efavirenz; 8-hydroxy-Efavirenz Glucuronide; chenodeoxycholate; L-cysteate(1-); N-Hydroxylated Phenacetin; N-Hydroxylated Phenacetin Glucuronide; R-6-Hydroxywarfarin; R-6-Hydroxywarfarin Glucuronate; R-7-Hydroxywarfarin; R-7-Hydroxy Warfarin Glucuronate; R-8-Hydroxywarfarin; R-8-Hydroxywarfarin Glucuronate; S-4-Hydroxywarfarin; S-4-Hydroxywarfarin Glucuronate; S-6-Hydroxywarfarin; S-6-Hydroxywarfarin Glucuronate; Acetate; N-Acetyl-5-Aminosalicylic Acid; Acetyl 4-Aminobenzoylglycine; Acetyl 4-Aminobenzoylglycine Glucuronide; Acetaldehyde; N-acetyl-D-glucosamine; N-Acetylisoniazid; acetaminophen/ paracetamol; Acetaminophen Glucuronide; Acetaminophen glucuronide; Adenosine; Adenosylcobalamin; 2-Oxoglutarate; D-alanine; L-alanine; L-alanyl-L-aspartate; L-alanyl-L-glutamine; L-alanyl-L-glutamate; L-alanylglycine; L-alanyl-L-histidine; L-alanyl-L-leucine; L-alanyl-L-threonine; Allantoin; 4-Hydroxyalprazolam; 4-Hydroxyalprazolam Glucuronide; Alpha-Hydroxyalprazolam; Alpha-Hydroxyalprazolam Glucuronide; Desmethylalfentanil (AM14); Desmethylalfentanil Glucuronide (AM14 Glucuronide); AM1c (cyclosporine); AM1c-glucuronide (cyclosporine); N-(4-Hydroxyphenyl)Propanamide (AM5); N-(4-Hydroxyphenyl)Propanamide Glucuronide (AM5 Glucuronide); Desmethylnoralfentanil (AM6); Desmethylnoralfentanil Glucuronide (AM6 Glucuronide); Amiodarone; Carboxylamiodarone (M12); Carboxylamiodarone Glucuronide (M19); Amiodarone Glucuronide (M16); 4-Aminobenzoylglycine; 4-Aminobenzoylglycine Glucuronide; Oxidation Product Of M3 M6; Amantadine M6 Glucuronide; 7-Amino Nitrozepam; L-arabinose; Arbutin; L-arginine; L-asparagine; arsenite; arsenate; L-aspartate; atorvastatin-acid; atorvastatin-acyl-glucuronide / G2; atorvastatin-ether-glucuronide -G1; atorvastatin-lactone; atorvastatin-lactone-ether-glucuronide / G3; (Bis-(P-Hydroxyphenyl)-Pyridyl-2-Methane; Bis-(P-Hydroxy-Phenyl)-Pyridyl-2-Methane Glucuronide; BILR 355; BILR M10; BILR M12.

Boundary reactions, extracellular space, both ways: BILR M14; BILR M15; BILR M16; BILR M7; Bosentan; Bosentan Glucuronide; Biotin; butanesulfonate; benzoate; Benzoic Acid Glucuronide; Benzamide; calcium(2+); S-carboxy ibuprofen; S-carboxy ibuprofen glucuronide; Cob(I)alamin; Cob(II)alamin; Carbamazepine; Carbamazepine Glucuronide; Cadmium; CD6168; CD6168 Glucuronide; cellobiose; L-cysteinylglycine; Chloramphenicol; Chloramphenicol 3-Glucuronide; Choline; Cholate; Citrate; Chloride; Celecoxib; Carboxycelecoxib; Carboxycelecoxib Glucuronide; Celecoxib Glucuronide; Clopidogrel Carboxylic Acid; Clopidogrel Acyl-Beta-D-Glucuronide; Carbon dioxide; Co2+; L-Carnitine; cerivastatin-M1; cerivastatin-M23; cytosine; crotonobetaine; Cu2+; cerivastatin-M1-glucuronide; cerivastatin-M23-glucuronide; Cyanate; Cytidine; Clonazepam; Deaminated Amiodarone (M5); Deaminated Amiodarone Glucuronide (M14); 2-deoxyadenosine; Diclofenac; Diclofenac Acyl Glucuronide; Deoxycytidine; Di-N-Desethylamiodarone (DDEA); Di-N-Desethylamiodarone Glucuronide Conjugate (DDEA_Glc); Desmethylastemizole; Desmethylastemozole Glucuronide; Gemcitabine; 2,2-Difluorodeoxyuridine; Deoxyguanosine; 5,6-Dihydro-5-fluorouracil; 2,3-dihydroxicinnamic acid; 3-(2,3-Dihydroxyphenyl)propanoate; Digoxin; Digoxin 16-Glucuronide; Deoxyinosine; Deleobuvir; Deleobuvir Glucuronide; Dimethylamine; Dimethyl sulfide; Dimethyl sulfoxide; 5-O-Desmethyl Donepezil; 6-O-Desmethyldonepezil; Donepezil Metabolite M11; Donepezil Metabolite M12; Donepezil Metabolite M13; Donepezil Metabolite M14; Donepezil Metabolite M9; Etravarine Dihydroxylated (M4, M5, M6); Etravarine Dihydroxylated Glucuronide; Dihydroxyvoriconazole; Dihydroxyvoriconazole Glucuronide; Dopamine; 2-deoxy-D-ribose; Deoxyuridine; Dextrorphan; Dextrorphan O-Glucuronide; Efavirenz; Efavirenz Glucuronide; Eltrombopag; Eltrombopag Glucuronide (M2); Eltrombopag M3 (Glucuronide Conjugate); Eltrombopag M4 (Glucuronide Conjugate); Estradiol c; 17beta-estradiol 3-glucosiduronic acid; Estriol c; 16-Glucuronide-estriol; Estrone cytosol; estrone 3-glucosiduronic acid; Ethanolamine; ethanesulfonate; Ethanol; Ezetimibe; Ezetimibe Glucuronide; formaldehyde; 5-Fluorocytosine; Fe2+; Fe3+; Ferrichrome; Folate; Formate; D-Fructose; D-Fructuronate; L-Fucose 1-phosphate; Fumarate; fluvastatin; fluvstatin-glucuronide; des-isopropyl-dihydro-fluvastatin-tetranor; des-isopropyl-dihydro-fluvastatin-tetranor-glucuronide; D-Glucose 6-phosphate; D-Galactose; D-Galactarate; D-Galactonate; galactitol; D-Galacturonate; D-Glucosamine; gamma-butyrobetaine; glucuronide-conjugate of 3-methoxy-acetaminophen; D-glucose; D-gluconate; D-glucarate(2-); D-glucuronate; L-glutamine; Galantamine; Galantamine Glucuronide; L-glutamate; Glycine; Glycyl-L-asparagine; Glycyl-L-aspartate; glycine betaine; Glycerol; Glycerol 3-phosphate; glycolate; Gly-Cys; Glycyl-L-glutamine; Glycyl-L-glutamate; Glycylleucine; Glycyl-L-methionine; Glycylphenylalanine.

Boundary reactions, extracellular space, both ways: Glycylproline; Glycyl-L-tyrosine; Gemfibrozil; Gemfibrozil 1-O-Beta-Glucuronide; Gemfibrozil M1 (4-Ring Hydroxylated Metabolite); Gemfibrozil M2 (Benzyl Alcohol Metabolite); Gemfibrozil M3 (Benzoic Acid Metabolite); M3 Glucuronide; M2 Glucuronide; M1 Glucuronide; Guanosine; glucuronide-thiomethyl-acetaminophen conjugate; proton; Hydrogen; Water; Hexadecanoate (n-C16:0); hexanesulfonate; Hg2+; L-histidine; Hesperetin; Hesperetin 3,7-Diglucuronide; Hesperetin 3-O-Glucuronide (Aglycone Of Hesperidin); Hesperetin 3-O-Sulfate; Hesperetin 3-O-Glucuronide 7-Sulfate; Hesperetin 7-O-Glucuronide (Aglycone Of Hesperidin); Hesperetin 7-O-Sulfate; Hesperetin 7-O-Glucuronide 3-Sulfate; Hypoxanthine; ibuprofen-S; ibuprofen acyl glucuronide; L-Idonate; L-isoleucine; Indomethacin; Indomethacin Glucuronide; indole-3-acetate; Indole; Inosine; Indinavir; Indanyl Glucuronide M1; Isethionic acid; Isoniazid; Isosorbide 5-Mononitrate; Isosorbide 5-Mononitrate 2-Beta-D-Glucuronide; potassium; Ketoprofen (2-(3-Benzoylphenyl)Propionic Acid); Ketoprofen Glucuronide; D-lactate; L-lactate; Lactulose; Lactose; L-leucine; Losartan-E3174/ losartan-M6; Losartan; Losartan-N1-glucuronide; Losartan-M4 (glucuronide derivative); Losartan-N2-glucuronide / Losartan-M7; L-lysine; L-malate; Maltose; Maltohexaose; maltotriose; D-Mannose; D-Mannose 6-phosphate; mannotriose (beta-1,4); Midazolam; Midazolam Glucuronide; Midazolam-Glucuronide; Melibiose; methanol; D-Methionine; L-methionine; L-methionyl-L-alanine; L-methionine-R-sulfoxide; L-Methionine Sulfoxide; magnesium; Misonidazole; Misonidazole Glucuronide; Mn2+; D-Mannitol; 3-(n-Morpholino)Propanesulfonic Acid; Menaquinone 7; Menaquinone 8; Morphine; Morphine 3-Glucuronide; Morphine 6-Glucuronide; methanesulfonate; Metronidazole; Metronidazole Beta-D-Glucuronide; Sodium; Nicotinate; Nicotinamide; Nitrosochloramphenicol; Ammonium; NMN; Nitrite; Nitrate; Nisoldipine (M5); Nisoldipine (M5) Glucuronide; Norverapamil; Norverapamil Glucuronide; Nitrazepam, Benzalin, Neozepam; O2; octadecanoate (n-C18:0); O-Desmethylepigalantamine; O-Desmethylepigalantamine Glucuronide; O-Desmethylgalantamine; O-Desmethylgalantamine Glucuronide; Etravarine Monohydroxylated (M1, M2, M3); Etravarine Monohydroxylated Glucuronide (M7); P-Hydroxyphenobarbital; Phenobarbital O-Glucuronide; Ornithine; phenylacetate; Lead; p-Cresol; L-phenylalanine; Protoheme; p-hydroxyphenylpropionic acid; 3-(3-Hydroxyphenyl)Propionate Glucuronide; Phenacetin Glucuronide; hydrogenphosphate; Pimelate; (R)-Pantothenate; Propionate; Diphosphate; Phenylpropanoate; L-proline; Probenecid; Probenecid Acyl Beta-D-Glucuronide; Prontosil; Prontosil Glucuronide; Propranolol; Propranolol Glucuronide; Paroxetine Mi; Paroxetine Mii; Paroxetine Mii Glucuronide; Paroxetine Mi Glucuronide; Putrescine; pitavastatin; pitavastatin-glucuronide; pravastatin; pravastatin glucuronide; Pyridoxamine; Pyridoxal; Pyridoxine; Ubiquinone-8; R406; Lactam N-Glucuronide Of R406; R529; Glucuronide R529.

Boundary reactions, extracellular space, both ways: R788 (Fostamatinib); Regorafenib; regorafenib-N-ß-glucuronide; Repaglinide; Repaglinide Acyl-Beta-D-Glucuronide; D-ribose; Riboflavin; L-Rhamnose; SKF 104557 (N-Despropyl Ropinirole); SKF 104557 Carbamyl Glucuronide; SKF 96990; SKF 96990 Glucuronide; Hydroxy Ropinirole; SKF 89124 Glucuronide; rosuvastatin; rosuvastatin-glucuronide; Salicin; Sb-611855 (Intermediate Of M3); Sb_Y (Intermediate Of M4); D-glucitol; SCH 488128; SCH 57871; SCH 57871 Glucuronide; selenate; selenite; D-serine; L-serine; Nw 1689 (N-Dealkylated Safinamide); Nw 1689 Acyl Glucuronide; Sulfathiazole; Sulfathiazole Glucuronide; Siroheme; simvastatin-acyl-glucuronide; 2-Sulfamoylacetylphenol; 2-Sulfamoylacetylphenol Glucuronide; simvastatin dihydroxy acid form; SN-38; SN38 glucuronide; sulfate; Spermidine; Sulfinpyrazone; Sulfinpyrazone Glucuronide; Sulfinpyrazone Sulfone; Sulfinpyrazone Sulfone Glucuronide; Sitagliptin; Sitagliptin M3 (Ether Glucuronide Conjugate Of A Hydroxylated Derivative); Sitagliptin M4 (N-Carbomyl Glucuronide Conjugate); Succinate; Sucrose; sulfoacetate; D-Tagaturonate; N-(2-Methyl-3-Chlorophenyl)-Anthranilic Acid; Taurine; Troglitazone; Troglitazone Glucuronide; 5,6,7,8-Tetrahydrofolate; Thiamin; L-threonine; thiomethyl-sulphoxide-conjugate-acetaminophen; Thymidine; Tolfenamic Acid; Tolfenamic Acid 1A; Tolfenamic Acid 1B; Tolfenamic Acid 1X; Tolfenamic Acid 2; Tolfenamic Acid 2A; Tolfenamic Acid 3; Tolfenamic Acid 4; N-(2-Hydroxymethyl-3-Chlorophenyl)-Anthranilic Acid; N-(2-Hydroxymethyl-3-Chloro-4-Hydroxyphenyl)-Anthranilic Acid; N-(2-Formyl-3-Chlorophenyl) Anthranilic Acid; N-(2-Methyl-3- Chloro-4-Hydroxyphenyl)-Anthranilic Acid; Tolfenamic Acid M4A; N-(2-Methyl-3-Chloro-5-Hydroxyphenyl)-Anthranilic Acid; Tolfenamic Acid M5A; Tolfenamic Acid M5B; N-(2-Carboxy-3-Chlorophenyl)-Anthranilic Acid; N-(2-Methyl-3-Chloro-4-Metoxyphenyl)-Anthranilic Acid; Telmisartan; Telmisartan Glucuronide; trimethylamine; thiomethyl-conjugate-acetaminophen; Trimethylamine N-oxide; Tolcapone; Tolcapone N-Acetyl Amino Metabolite; Tolcapone N-Acetyl Amino Glucuronide; Tolcapone Amine Derivative; Tolcapone Amine Glucuronide; Tolcapone 3-Beta-D-Glucuronide; Tempol 1-O-Glucuronide And 4-O-Glucoside; Tempol 4-O-Glucoside; Tempol 4-O-Glucuronide; Tempol Hydroxylamine; Trehalose; L-tryptophan; thiomethyl-sulphoxide-acetaminophen-glucuronide; thiosulfate(2-); tetradecanoate (n-C14:0); L-tyrosine; uracil; Uridine; L-valine; Xanthine; xanthosine; aldehydo-D-xylose; Zinc.

Subsystem: Exchange/demand reaction